# Cardiolipin Biosynthesis CL(14:0/18:0/16:1(9Z)/20:2(11Z,14Z)) (SMP0200548)

Organism: Homo sapiens
Category: Metabolic

## Summary
Cardiolipin (CL) is an important component of the inner mitochondrial membrane where it constitutes about 20% of the total lipid composition. It is essential for the optimal function of numerous enzymes that are involved in mitochondrial energy metabolism (Wikipedia). Cardiolipin biosynthesis occurs mainly in the mitochondria, but there also exists an alternative synthesis route for CDP-diacylglycerol that takes place in the endoplasmic reticulum. This second route may supplement this pathway. All membrane-localized enzymes are coloured dark green in the image. First, dihydroxyacetone phosphate (or glycerone phosphate) from glycolysis is used by the cytosolic enzyme glycerol-3-phosphate dehydrogenase [NAD(+)] to synthesize sn-glycerol 3-phosphate. Second, the mitochondrial outer membrane enzyme glycerol-3-phosphate acyltransferase esterifies an acyl-group to the sn-1 position of sn-glycerol 3-phosphate to form 1-acyl-sn-glycerol 3-phosphate (lysophosphatidic acid or LPA). Third, the enzyme 1-acyl-sn-glycerol-3-phosphate acyltransferase converts LPA into phosphatidic acid (PA or 1,2-diacyl-sn-glycerol 3-phosphate) by esterifying an acyl-group to the sn-2 position of the glycerol backbone. PA is then transferred to the inner mitochondrial membrane to continue cardiolipin synthesis. Fourth, magnesium-dependent phosphatidate cytidylyltransferase catalyzes the conversion of PA into CDP-diacylglycerol. Fifth, CDP-diacylglycerol--glycerol-3-phosphate 3-phosphatidyltransferase synthesizes phosphatidylglycerophosphate (PGP). Sixth, phosphatidylglycerophosphatase and protein-tyrosine phosphatase dephosphorylates PGP to form phosphatidylglycerol (PG). Last, cardiolipin synthase catalyzes the synthesis of cardiolipin by transferring a phosphatidyl group from a second CDP-diacylglycerol to PG. It requires a divalent metal cation cofactor.

## Reactions among these elements
1. Dihydroxyacetone phosphate + NADH => Glycerol 3-phosphate + NAD; catalysed by Glycerol-3-phosphate dehydrogenase [NAD(+)], cytoplasmic (GPD1)
2. CDP-DG(14:0/18:0) + Glycerol 3-phosphate => PGP(14:0/18:0) + Cytidine monophosphate; catalysed by CDP-diacylglycerol--glycerol-3-phosphate 3-phosphatidyltransferase, mitochondrial
3. Tetradecanoyl-CoA  + Glycerol 3-phosphate => Coenzyme A + LysoPA(14:0/0:0); catalysed by Glycerol-3-phosphate acyltransferase (GPAM), glycerol-3-phosphate acyltransferase
4. LysoPA(14:0/0:0) + Stearoyl-CoA => Coenzyme A + PA(14:0/18:0); catalysed by 1-Acyl-sn-glycerol-3-phosphate acyltransferase epsilon

## Proteins
Glycerol-3-phosphate dehydrogenase [NAD(+)], cytoplasmic (GPD1, P21695); 1-Acyl-sn-glycerol-3-phosphate acyltransferase epsilon (AGPAT5, Q9NUQ2); Phosphatidate cytidylyltransferase 2 (CDS2, O95674); CDP-diacylglycerol--glycerol-3-phosphate 3-phosphatidyltransferase, mitochondrial (PGS1, Q32NB8); Phosphatidylglycerophosphatase and protein-tyrosine phosphatase 1 (PTPMT1, Q8WUK0); Cardiolipin synthase (CRLS1, Q9UJA2); Glycerol-3-phosphate acyltransferase

## Genes in the diagram
GPAM

## Metabolites
CDP-DG(14:0/18:0); Coenzyme A; Cytidine monophosphate; Cytidine triphosphate; Dihydroxyacetone phosphate; Glycerol 3-phosphate; Hydrogen Ion; LysoPA(14:0/0:0); NAD; NADH; PA(14:0/18:0); PG(16:0/16:0); PGP(14:0/18:0); Phosphate; Pyrophosphate; Stearoyl-CoA; Tetradecanoyl-CoA ; Water

## References
PMID 16678169, PMID 21173190, PMID 22409430, PMID 18238778, PMID 16460752, PMID 24549054, PMID 7772607, PMID 14702039, PMID 17974005